Prevotella ruminicola (mohammadrezazargar/cowmunity1.0): Pyrimidine metabolism
Organism: an organism or community that the file does not name
37 reactions and 35 genes.
The model file names no subsystems; reactions are grouped by the subsystem or pathway that their identifiers have in BiGG, VMH, KEGG or MetaCyc, so a group may be only a fragment of its pathway.

1. Cytidine-5'-monophosphate phosphohydrolase, EC 3.1.3.5, 3.1.3.91
   H2O + CMP → Phosphate + Cytidine  (cytosol_0)
   Genes: fig|81582.3.peg.989 or fig|81582.3.peg.988 or fig|81582.3.peg.1802

2. Cytidine aminohydrolase, EC 3.5.4.5
   H2O + H+ + Cytidine → NH3 + Uridine  (cytosol_0)
   Genes: fig|81582.3.peg.1912 or fig|81582.3.peg.324

3. dATP:uridine 5'-phosphotransferase, EC 2.7.1.48
   UTP + Uridine ⇌ UDP + H+ + UMP  (cytosol_0)
   Genes: fig|81582.3.peg.803

4. ATP UMP phosphotransferase, EC 2.7.4.14, 2.7.4.22, 2.7.4.4
   ATP + H+ + UMP ⇌ ADP + UDP  (cytosol_0)
   Genes: fig|81582.3.peg.1089 or fig|81582.3.peg.1485

5. Uridine 5'-monophosphate phosphohydrolase, EC 3.1.3.5
   H2O + UMP → Phosphate + Uridine  (cytosol_0)
   Genes: fig|81582.3.peg.1802 or fig|81582.3.peg.988 or fig|81582.3.peg.989

6. dUTP:uridine 5'-phosphotransferase, EC 2.7.1.48
   Uridine + dUTP ⇌ H+ + UMP + dUDP  (cytosol_0)
   Genes: fig|81582.3.peg.803

7. dGTP:cytidine 5'-phosphotransferase, EC 2.7.1.48
   dUTP + Cytidine ⇌ CMP + H+ + dUDP  (cytosol_0)
   Genes: fig|81582.3.peg.803

8. ATP dUMP phosphotransferase, EC 2.7.4.4, 2.7.4.9
   ATP + H+ + dUMP ⇌ ADP + dUDP  (cytosol_0)
   Genes: fig|81582.3.peg.1485

9. dUTP:cytidine 5'-phosphotransferase, EC 2.7.1.48
   TTP + Cytidine ⇌ CMP + H+ + dTDP  (cytosol_0)
   Genes: fig|81582.3.peg.803

10. ATP:CMP phosphotransferase, EC 2.7.4.14, 2.7.4.25
   ATP + CMP + H+ ⇌ ADP + CDP  (cytosol_0)
   Genes: fig|81582.3.peg.833 or fig|81582.3.peg.422 or fig|81582.3.peg.2055

11. UTP:ammonia ligase(ADP-forming), EC 6.3.4.2
   ATP + NH3 + UTP ⇌ ADP + Phosphate + CTP + 2 H+  (cytosol_0)
   Genes: fig|81582.3.peg.491 or fig|81582.3.peg.560

12. 2 Deoxyuridine 5 triphosphate oxydized thioredoxin 2 oxidoreductase, EC 1.17.4.2
   CTP + trdrd → H2O + dCTP + trdox  (cytosol_0)
   Genes: fig|81582.3.peg.1206 or fig|81582.3.peg.60

13. NADPH oxidized thioredoxin oxidoreductase, EC 1.6.4.5, 1.8.1.9
   NADPH + H+ + trdox ⇌ NADP + trdrd  (cytosol_0)
   Genes: fig|81582.3.peg.799

14. 2 Deoxyuridine 5 triphosphate oxydized thioredoxin 2 oxidoreductase, EC 1.17.4.2
   UTP + trdrd → H2O + dUTP + trdox  (cytosol_0)
   Genes: fig|81582.3.peg.1206 or fig|81582.3.peg.60

15. dUTP nucleotidohydrolase, EC 3.6.1.19, 3.6.1.23
   H2O + dUTP → PPi + 2 H+ + dUMP  (cytosol_0)
   Genes: fig|81582.3.peg.14 or fig|81582.3.peg.915

16. ATP:deoxyuridine 5'-phosphotransferase, EC 2.7.1.21
   ATP + Deoxyuridine ⇌ ADP + H+ + dUMP  (cytosol_0)
   Genes: fig|81582.3.peg.965

17. 5,10-Methylenetetrahydrofolate:dUMP C-methyltransferase, EC 2.1.1.45
   5-10-Methylenetetrahydrofolate + dUMP → dTMP + Dihydrofolate  (cytosol_0)
   Genes: fig|81582.3.peg.880

18. ATP:thymidine 5'-phosphotransferase, EC 2.7.1.21
   ATP + Thymidine ⇌ ADP + H+ + dTMP  (cytosol_0)
   Genes: fig|81582.3.peg.965

19. Thymidylate 5'-phosphohydrolase, EC 3.1.3.35, 3.1.3.5
   H2O + dTMP → Phosphate + Thymidine  (cytosol_0)
   Genes: fig|81582.3.peg.1802 or fig|81582.3.peg.989 or fig|81582.3.peg.988

20. ATP:dTMP phosphotransferase, EC 2.7.4.12, 2.7.4.13, 2.7.4.9
   ATP + H+ + dTMP → ADP + dTDP  (cytosol_0)
   Genes: unknown gene

21. 2 Deoxyuridine 5 monophosphate phosphohydrolase, EC 3.1.3.5
   H2O + dUMP → Phosphate + Deoxyuridine  (cytosol_0)
   Genes: fig|81582.3.peg.1802 or fig|81582.3.peg.989 or fig|81582.3.peg.988

22. deoxyuridine:orthophosphate 2-deoxy-D-ribosyltransferase, EC 2.4.2.1, 2.4.2.23, 2.4.2.3
   Phosphate + Deoxyuridine ⇌ Uracil + deoxyribose-1-phosphate  (cytosol_0)
   Genes: fig|81582.3.peg.2396 or fig|81582.3.peg.1671

23. UMP diphosphate phospho alpha D ribosyltransferase, EC 2.4.2.9
   Uracil + PRPP → PPi + H+ + UMP  (cytosol_0)
   Genes: fig|81582.3.peg.1237 and unknown gene

24. uracil hydro lyase adding D ribose 5 phosphatepseudouridine 5 phosphate forming, EC 3.2.-.-, 4.2.1.70
   Uracil + ribose-5-phosphate → H2O + Pseudouridine 5'-phosphate  (cytosol_0)
   Genes: unknown genes and fig|81582.3.peg.621 and unknown gene and fig|81582.3.peg.529

25. dUTP nucleotidohydrolase, EC 3.6.1.15, 3.6.1.39
   H2O + dUTP → Phosphate + H+ + dUDP  (cytosol_0)

26. UTP L glutamine amido ligase ADP forming, EC 6.3.4.2
   H2O + ATP + L-Glutamine + UTP → ADP + Phosphate + L-Glutamate + CTP + 2 H+  (cytosol_0)
   Genes: fig|81582.3.peg.491 or fig|81582.3.peg.560

27. hydrogen carbonate L glutamine amido ligase ADP forming carbamate phosphorylating, EC 6.3.5.5
   H2O + 2 ATP + L-Glutamine + H2CO3 → 2 ADP + Phosphate + L-Glutamate + 2 H+ + Carbamoylphosphate  (cytosol_0)
   Genes: fig|81582.3.peg.1828 and (fig|81582.3.peg.1927 or fig|81582.3.peg.1829)

28. Carbamoyl-phosphate:L-aspartate carbamoyltransferase, EC 2.1.3.2
   L-Aspartate + Carbamoylphosphate → Phosphate + H+ + N-Carbamoyl-L-aspartate  (cytosol_0)
   Genes: fig|81582.3.peg.209 or fig|81582.3.peg.210

29. (S)-Dihydroorotate amidohydrolase, EC 3.5.2.3
   H2O + S-Dihydroorotate ⇌ H+ + N-Carbamoyl-L-aspartate  (cytosol_0)
   Genes: fig|81582.3.peg.785

30. 2'-Deoxycytidine 5'-monophosphate phosphohydrolase, EC 3.1.3.-, 3.1.3.5
   H2O + dCMP → Phosphate + Deoxycytidine  (cytosol_0)
   Genes: fig|81582.3.peg.1802 or fig|81582.3.peg.989 or fig|81582.3.peg.988

31. Deoxycytidine aminohydrolase, EC 3.5.4.14, 3.5.4.5
   H2O + H+ + Deoxycytidine → NH3 + Deoxyuridine  (cytosol_0)
   Genes: fig|81582.3.peg.1912 or fig|81582.3.peg.324

32. Orotidine 5 phosphate diphosphate phospho alpha D ribosyl transferase, EC 2.4.2.10
   PRPP + Orotate → PPi + H+ + Orotidylic acid  (cytosol_0)
   Genes: fig|81582.3.peg.1354 or (fig|81582.3.peg.308 or fig|81582.3.peg.492)

33. orotidine 5 phosphate carboxy lyase UMP forming, EC 4.1.1.23
   H+ + Orotidylic acid → CO2 + UMP  (cytosol_0)
   Genes: fig|81582.3.peg.1693

34. 2',3'-Cyclic UMP 3'-nucleotidohydrolase, EC 3.1.4.16
   H2O + 2',3'-Cyclic UMP → H+ + 3'-UMP  (cytosol_0)
   Genes: fig|81582.3.peg.1802

35. 2',3'-Cyclic CMP 3'-nucleotidohydrolase, EC 3.1.4.16
   H2O + 2',3'-Cyclic CMP → H+ + 3'-CMP  (cytosol_0)
   Genes: fig|81582.3.peg.1802

36. Deoxycytidine triphosphate:DNA deoxynucleotidyltransferase (DNA-directed), EC 2.7.7.7
   PPi → dCTP  (cytosol_0)

37. deoxythymidine triphosphate:DNA deoxynucleotidyltransferase (DNA-directed), EC 2.7.7.7
   PPi → TTP  (cytosol_0)